Cofactor and Prosthetic Group Metabolism in an organism or community that the file does not name
Subsystem of CS_bin_19_pep (JianfengLiu1/Biohydrogen_GEMs_iMeta), a genome-scale metabolic model of an organism or community that the file does not name. It holds 7 reactions and 5 genes.
The model file names no subsystems; reactions are grouped by the subsystem or pathway that their identifiers have in BiGG, VMH, KEGG or MetaCyc, so a group may be only a fragment of its pathway.

1. ATP:GTP 3'-diphosphotransferase (GTPDPK_1), EC 2.7.6.5
   ATP + GTP => AMP + Guanosine 3'-diphosphate 5'-triphosphate + H+  (cytosol)
   Genes: CS_bin_19_GM001401

2. Lipoate-ATP adenylate transferase (LIPATPT_2)
   ATP + H+ + Lipoate => Lipoyl-AMP + Diphosphate  (cytosol)
   Genes: CS_bin_19_GM001457

3. Superoxide dismutase (SPODM_1)
   2 Superoxide anion + 2 H+ => Hydrogen peroxide + O2  (cytosol)
   Genes: CS_bin_19_GM000032

4. Hydrogen peroxide reductase (thioredoxin) (THIORDXi), EC 1.11.1.15, 1.11.1.16
   Hydrogen peroxide + Reduced thioredoxin => 2 H2O + Oxidized thioredoxin  (cytosol)
   Genes: CS_bin_19_GM001151

5. Glycine-cleavage complex (GCCa_1)
   GcvH N6-(lipoyl)lysine + Glycine + H+ => CO2 + S-Aminomethyldihydrolipoylprotein (gcvH)  (cytosol)
   Genes: CS_bin_19_GM001554

6. Glycine cleavage complex (GCCb_1)
   S-Aminomethyldihydrolipoylprotein (gcvH) + 5,6,7,8-Tetrahydrofolate => Dihydrolipolprotein (gcvH) + 5,10-Methylenetetrahydrofolate + Ammonium  (cytosol)
   Genes: CS_bin_19_GM001554

7. Glycine-cleavage complex (GCCc_1)
   Dihydrolipolprotein (gcvH) + NAD+ <=> GcvH N6-(lipoyl)lysine + H+ + NADH  (cytosol)
   Genes: CS_bin_19_GM001554

Genes: CS_bin_19_GM001554, CS_bin_19_GM001401, CS_bin_19_GM001457, CS_bin_19_GM000032, CS_bin_19_GM001151